A KEGG organism pathway
Organism: Methylococcus geothermalis (Prokaryotes > Bacteria > other Gammaproteobacteria > Methylococcus)
Derived from the reference map by orthology, which does not show that the pathway is active here.
Only part of this genome's gene assignments is listed here.

## Reaction sequence 1
Step 1: Sulfate => Adenylyl sulfate. ATP + Sulfate <=> Diphosphate + Adenylyl sulfate (R00529, EC 2.7.7.4). Catalysed by sulfate adenylyltransferase subunit 1: cysN (GNH96_00265), cysN (GNH96_05345); sulfate adenylyltransferase subunit 2: cysD (GNH96_00270).
Step 2: Adenylyl sulfate => 3'-Phosphoadenylyl sulfate. ATP + Adenylyl sulfate <=> ADP + 3'-Phosphoadenylyl sulfate (R00509, EC 2.7.1.25). Catalysed by adenylylsulfate kinase: cysC (GNH96_06360), cysC (GNH96_12215).
Step 3: 3'-Phosphoadenylyl sulfate => Sulfite. Thioredoxin + 3'-Phosphoadenylyl sulfate <=> Thioredoxin disulfide + Sulfite + Adenosine 3',5'-bisphosphate (R02021, EC 1.8.4.8). Catalysed by phosphoadenosine phosphosulfate reductase: GNH96_05585.
Step 4: Sulfite => Hydrogen sulfide. Hydrogen sulfide + 3 NADP+ + 3 H2O <=> Sulfite + 3 NADPH + 3 H+ (R00858, EC 1.8.1.2). Catalysed by sulfite reductase (NADPH) flavoprotein alpha-component: GNH96_01225; sulfite reductase (NADPH) hemoprotein beta-component: GNH96_06850.

## Further reactions
* Thiosulfate => Sulfate. Thiosulfate + 5 H2O + 8 Ferricytochrome c <=> 2 Sulfate + 8 Ferrocytochrome c + 10 H+ (R10151). Catalysed by sulfane dehydrogenase subunit SoxC: soxC (GNH96_09150); sulfur-oxidizing protein SoxY: GNH96_01880, GNH96_07210; sulfur-oxidizing protein SoxZ: soxZ (GNH96_07205); S-disulfanyl-L-cysteine oxidoreductase SoxD: GNH96_09145.
* Hydrogen sulfide => Sulfur. Hydrogen sulfide + 2 Ferricytochrome c <=> Sulfur + 2 Ferrocytochrome c + 2 H+ (R09499, EC 1.8.2.3). Catalysed by sulfide dehydrogenase [flavocytochrome c] flavoprotein chain: GNH96_09675; cytochrome subunit of sulfide dehydrogenase: GNH96_09680.
* Hydrogen sulfide => L-Cysteine. O-Acetyl-L-serine + Hydrogen sulfide <=> L-Cysteine + Acetate (R00897, EC 2.5.1.47). Catalysed by cysteine synthase: cysK (GNH96_12885).

Name of this pathway: Sulfur cycle - Methylococcus geothermalis
KEGG pathway metu01320
Class: Pathway map

Sulfur is one of the six most common chemical elements CHNOPS that constitute living organisms. This map shows a biogeochemical cycle of sulfur compounds and how different microorganisms are responsible for chemical transformations under different environments including atmospheric, hydrospheric and lithospheric environments. Details of chemical reactions and responsible enzymes are shown in map00920 for Sulfur metabolism. Here chemical transformations are represented by KEGG modules, including sulfur reduction from elemental sulfur to hydrogen sulfide by sulfur-reducing bacteria and archaea, sulfide oxidation from hydrogen sulfide to elemental sulfur by sulfur-oxidizing phototrophs, sulfur oxidataion from thiosulfate to sulfate by sulfur-oxidizing chemotrophs, dissimilatory sulfate reduction by sulfate-reducing bacteria and archaea, and assimilatory sulfate reduction by both prokaryotes and eukaryotes excluding animals.

## Modules complete in this genome
* Cysteine biosynthesis, serine => cysteine (M00021)
* Assimilatory sulfate reduction, sulfate => H2S (M00176)
* Sulfide oxidation, sulfide => sulfur (M00985)
